A KEGG organism pathway
Organism: Methylobacterium aquaticum (Prokaryotes > Bacteria > Alphaproteobacteria > Methylobacterium)
Projected from a reference pathway through KEGG orthologs, so not all of it need apply to this organism.

## Reaction sequence 1 (genes listed for only part of it)
Step 1: Catechol => cis,cis-Muconate. Catechol + Oxygen <=> cis,cis-Muconate (R00817, EC 1.13.11.1). Catalysed by catechol 1,2-dioxygenase: pcaH (Maq22A_c05890).
Step 2: cis,cis-Muconate => (S)-5-Oxo-2,5-dihydrofuran-2-acetate. Reaction R06989. No gene is listed for this step.
Step 3: (S)-5-Oxo-2,5-dihydrofuran-2-acetate => 2-Oxo-2,3-dihydrofuran-5-acetate. Reaction R06990. No gene is listed for this step.
Step 4: 2-Oxo-2,3-dihydrofuran-5-acetate => 3-Oxoadipate. 2-Oxo-2,3-dihydrofuran-5-acetate + H2O <=> 3-Oxoadipate (R02991, EC 3.1.1.24). Catalysed by 3-oxoadipate enol-lactonase / 4-carboxymuconolactone decarboxylase: mhpC (Maq22A_c03900).

## Further reactions
Catechol => 2-Hydroxymuconate semialdehyde. Catechol + Oxygen <=> 2-Hydroxymuconate semialdehyde (R00816, EC 1.13.11.2). Catalysed by catechol 2,3-dioxygenase: Maq22A_c27670.
2-Hydroxymuconate <=> gamma-Oxalocrotonate (R03966, EC 5.3.2.6). Catalysed by 4-oxalocrotonate tautomerase: Maq22A_c20520.
2-Hydroxy-2,4-pentadienoate => 4-Hydroxy-2-oxopentanoate. 2-Hydroxy-2,4-pentadienoate + H2O <=> 4-Hydroxy-2-oxopentanoate (R02601, EC 4.2.1.80). Catalysed by 2-keto-4-pentenoate hydratase: Maq22A_c22475, Maq22A_c22595.
4-Methylcatechol => 2-Hydroxy-5-methyl-cis,cis-muconic semialdehyde. 4-Methylcatechol + Oxygen <=> 2-Hydroxy-5-methyl-cis,cis-muconic semialdehyde (R05295, EC 1.13.11.2). Catalysed by catechol 2,3-dioxygenase: Maq22A_c27670.
2-Hydroxy-5-methyl-cis,cis-muconate <=> 2-Oxo-5-methyl-cis-muconate (R05389, EC 5.3.2.6). Catalysed by 4-oxalocrotonate tautomerase: Maq22A_c20520.
trans-Cinnamate => cis-3-(3-Carboxyethenyl)-3,5-cyclohexadiene-1,2-diol. trans-Cinnamate + Oxygen + NADH + H+ <=> cis-3-(3-Carboxyethenyl)-3,5-cyclohexadiene-1,2-diol + NAD+ (R06783, EC 1.14.12.19). Catalysed by 3-phenylpropionate/trans-cinnamate dioxygenase ferredoxin reductase component: hcaD (Maq22A_c07385).
trans-3-Hydroxycinnamate => trans-2,3-Dihydroxycinnamate. trans-3-Hydroxycinnamate + Oxygen + NADH + H+ <=> trans-2,3-Dihydroxycinnamate + H2O + NAD+ (R06787, EC 1.14.13.127). Catalysed by 3-(3-hydroxy-phenyl)propionate hydroxylase: ubiH (Maq22A_c19785), ubiH (Maq22A_c21910).
4-Methylcatechol => 3-Methyl-cis,cis-hexadienedioate. 4-Methylcatechol + Oxygen <=> 3-Methyl-cis,cis-hexadienedioate (R05299, EC 1.13.11.1). Catalysed by catechol 1,2-dioxygenase: pcaH.
3,4-Dihydroxybenzoate => 3-Carboxy-cis,cis-muconate. 3,4-Dihydroxybenzoate + Oxygen <=> 3-Carboxy-cis,cis-muconate (R01631, EC 1.13.11.3). Catalysed by protocatechuate 3,4-dioxygenase, alpha subunit: pcaH (Maq22A_c03915); protocatechuate 3,4-dioxygenase, beta subunit: pcaH (Maq22A_c03920).
3-Carboxy-cis,cis-muconate => 2-Carboxy-2,5-dihydro-5-oxofuran-2-acetate. 2-Carboxy-2,5-dihydro-5-oxofuran-2-acetate <=> 3-Carboxy-cis,cis-muconate (R03307, EC 5.5.1.2). Catalysed by 3-carboxy-cis,cis-muconate cycloisomerase: Maq22A_2p40750, purB (Maq22A_c03905).
2-Carboxy-2,5-dihydro-5-oxofuran-2-acetate => 2-Oxo-2,3-dihydrofuran-5-acetate. 2-Carboxy-2,5-dihydro-5-oxofuran-2-acetate <=> 2-Oxo-2,3-dihydrofuran-5-acetate + CO2 (R03470, EC 4.1.1.44). Catalysed by 4-carboxymuconolactone decarboxylase: Maq22A_c21125, Maq22A_c22715; 3-oxoadipate enol-lactonase / 4-carboxymuconolactone decarboxylase: mhpC.
4-Hydroxybenzoate => 3,4-Dihydroxybenzoate. 4-Hydroxybenzoate + Oxygen + NADPH + H+ <=> 3,4-Dihydroxybenzoate + NADP+ + H2O (R01298, EC 1.14.13.2). Catalysed by p-hydroxybenzoate 3-monooxygenase: ubiH (Maq22A_c05395).
2,3-Dihydroxytoluene => 2-Hydroxy-6-keto-2,4-heptadienoate. 2,3-Dihydroxytoluene + Oxygen <=> 2-Hydroxy-6-keto-2,4-heptadienoate (R04089, EC 1.13.11.2). Catalysed by catechol 2,3-dioxygenase: Maq22A_c27670.
Phenol => 4-Hydroxybenzoate. 4-Hydroxybenzoate <=> Phenol + CO2 (R01238, EC 4.1.1.61). Catalysed by flavin prenyltransferase: ubiX (Maq22A_c13960).
epsilon-Caprolactone => 6-Hydroxyhexanoic acid. epsilon-Caprolactone + H2O <=> 6-Hydroxyhexanoic acid (R03751, EC 3.1.1.17). Catalysed by gluconolactonase: Maq22A_2p40390, Maq22A_2p40765, Maq22A_2p41870, Maq22A_c16555, Maq22A_c26495, Maq22A_c26690.
3-Vinylcatechol => 2-Hydroxy-6-oxoocta-2,4,7-trienoate. 3-Vinylcatechol + Oxygen <=> 2-Hydroxy-6-oxoocta-2,4,7-trienoate (R05404, EC 1.13.11.2). Catalysed by catechol 2,3-dioxygenase: Maq22A_c27670.
3-(3-Hydroxyphenyl)propanoic acid => 3-(2,3-Dihydroxyphenyl)propanoate. 3-(3-Hydroxyphenyl)propanoic acid + Oxygen + NADH + H+ <=> 3-(2,3-Dihydroxyphenyl)propanoate + H2O + NAD+ (R06786, EC 1.14.13.127). Catalysed by 3-(3-hydroxy-phenyl)propionate hydroxylase: ubiH.
Phenylpropanoate => cis-3-(Carboxy-ethyl)-3,5-cyclo-hexadiene-1,2-diol. Phenylpropanoate + Oxygen + NADH + H+ <=> cis-3-(Carboxy-ethyl)-3,5-cyclo-hexadiene-1,2-diol + NAD+ (R06782, EC 1.14.12.19). Catalysed by 3-phenylpropionate/trans-cinnamate dioxygenase ferredoxin reductase component: hcaD.
1-Hydroxymethylnaphthalene => 1-Naphthaldehyde. 1-Hydroxymethylnaphthalene + NAD+ <=> 1-Naphthaldehyde + NADH + H+ (R06917, EC 1.1.1.1). Catalysed by S-(hydroxymethyl)glutathione dehydrogenase / alcohol dehydrogenase: adhC (Maq22A_c21490); alcohol dehydrogenase, propanol-preferring: adhP (Maq22A_2p42015), adhP (Maq22A_c21865).
(2-Naphthyl)methanol => 2-Naphthaldehyde. (2-Naphthyl)methanol + NAD+ <=> 2-Naphthaldehyde + NADH + H+ (R06927, EC 1.1.1.1). Catalysed by S-(hydroxymethyl)glutathione dehydrogenase / alcohol dehydrogenase: adhC; alcohol dehydrogenase, propanol-preferring: adhP.

Name of this pathway: Degradation of aromatic compounds - Methylobacterium aquaticum
KEGG pathway maqu01220
Class: Pathway map
